De Novo Triacylglycerol Biosynthesis TG(8:0/15:0/i-15:0) (SMP0110125, PW111168)

Organism: Bos taurus
Category: Metabolic

Description
A triglyceride (TG, triacylglycerol, TAG, or triacylglyceride) is an ester derived from glycerol and three fatty acids. Triglycerides are the main constituents of body fat in humans and other animals, as well as vegetable fat. They are also present in the blood to enable the bidirectional transference of adipose fat and blood glucose from the liver, and are a major component of human skin oils (Wikipedia). De novo biosynthesis of triglycerides is also known as the phosphatidic acid pathway, and it is mainly associated with the liver and adipose tissue. All membrane-localized enzymes are coloured dark green in the image. First, dihydroxyacetone phosphate (or glycerone phosphate) from glycolysis is used by the cytosolic enzyme glycerol-3-phosphate dehydrogenase [NAD(+)] to synthesize sn-glycerol 3-phosphate. Second, the mitochondrial outer membrane enzyme glycerol-3-phosphate acyltransferase esterifies an acyl-group to the sn-1 position of sn-glycerol 3-phosphate to form 1-acyl-sn-glycerol 3-phosphate (lysophosphatidic acid or LPA). The next three steps are localized to the endoplasmic reticulum membrane. The enzyme 1-acyl-sn-glycerol-3-phosphate acyltransferase converts LPA into phosphatidic acid (1,2-diacyl-sn-glycerol 3-phosphate) by esterifying an acyl-group to the sn-2 position of the glycerol backbone. Next, magnesium-dependent phosphatidate phosphatase catalyzes the conversion of phosphatidic acid into diacylglycerol. Last, the enzyme diacylglycerol O-acyltransferase synthesizes triacylglycerol from diacylglycerol and a fatty acyl-CoA.

Reactions and transport
1. NADH + Dihydroxyacetone phosphate + Hydrogen Ion => NAD + Glycerol 3-phosphate; catalyst: Glycerol-3-phosphate dehydrogenase [NAD(+)], cytoplasmic (GPD1)
2. Octanoyl-CoA + Glycerol 3-phosphate => Coenzyme A + LPA(8:0/0:0); catalyst: Dihydroxyacetone phosphate acyltransferase (GNPAT)
3. Transport: LPA(8:0/0:0) [Mitochondrial Outer Membrane] => LPA(8:0/0:0) [Endoplasmic Reticulum Membrane]
4. LPA(8:0/0:0) + Pentadecanoyl-CoA => Coenzyme A + PA(8:0/15:0); catalyst: 1-acyl-sn-glycerol-3-phosphate acyltransferase alpha (AGPAT1)
5. Water + PA(8:0/15:0) => DG(8:0/15:0/0:0) + Phosphate; catalyst: Lipin 1 (LPIN1)
6. Isopentadecanoyl-CoA + DG(8:0/15:0/0:0) => Coenzyme A + TG(8:0/15:0/i-15:0); catalyst: Diacylglycerol O-acyltransferase 1 (DGAT1)

Linked pathways
Glycolysis via Dihydroxyacetone phosphate

Proteins
Glycerol-3-phosphate dehydrogenase [NAD(+)], cytoplasmic (GPD1, Q5EA88); Dihydroxyacetone phosphate acyltransferase (GNPAT, A4IF87); Lipin 1 (LPIN1, E1BPE8); Diacylglycerol O-acyltransferase 1 (DGAT1, Q8MK44); 1-acyl-sn-glycerol-3-phosphate acyltransferase alpha (AGPAT1, Q95JH2)

Metabolites
Coenzyme A; DG(8:0/15:0/0:0); Dihydroxyacetone phosphate; Glycerol 3-phosphate; Hydrogen Ion; Isopentadecanoyl-CoA; LPA(8:0/0:0); NAD; NADH; Octanoyl-CoA; PA(8:0/15:0); Pentadecanoyl-CoA; Phosphate; TG(8:0/15:0/i-15:0); Water